Limonene and pinene degradation - Burkholderia humptydooensis MSMB43
KEGG pathway bud00903
Organism: Burkholderia humptydooensis MSMB43 (Prokaryotes > Bacteria > Betaproteobacteria > Burkholderia)
Genes are placed on KEGG's reference pathway by orthology. The organism may not use every step.
Class: Metabolism > Metabolism of terpenoids and polyketides

## Reactions
  Perillyl aldehyde => Perillic acid. Perillyl aldehyde + H2O + NAD+ <=> Perillic acid + NADH + H+ (R06366, EC 1.2.1.3). Catalysed by aldehyde dehydrogenase (NAD+): AQ610_08745, AQ610_14060.

## Other genes on the map
  AQ610_15855: alpha/beta hydrolase
  AQ610_19290: alpha/beta hydrolase
